mitochondrial NADPH production (yeast) in Phenylobacterium zucineum
Subsystem of Phenylobacterium-zucineum (paromita98/RECONSTRUCTION-OF-GENOME-SCALE-METABOLIC-MODEL), a genome-scale metabolic model of Phenylobacterium zucineum. It holds 33 reactions and 17 genes.

1. ATP:NAD+ 2'-phosphotransferase (rxn00077_c0), EC 2.7.1.23
   ATP + NAD -> H+ + ADP + NADP  (cytosol)
   Genes: NC_011144_1_1354733_1354038
   KEGG R00104; MetaNetX MNXR101882

2. ATP:NADH 2'-phosphotransferase (rxn00078_c0), EC 2.7.1.86, 2.7.1.96
   ATP + NADH -> H+ + ADP + NADPH  (cytosol)
   Genes: NC_011143_1_311673_312530
   KEGG R00105; MetaNetX MNXR106390

3. 2,5-dioxopentanoate:NADP+ 5-oxidoreductase (rxn00196_c0), EC 1.2.1.3, 1.1.1.70
   H2O + NADP + 2,5-Dioxopentanoate <-> 2 H+ + 2-Oxoglutarate + NADPH  (cytosol)
   Genes: NC_011144_1_1133377_1131989 or NC_011144_1_1842043_1843404 or NC_011144_1_2233759_2232326 or NC_011144_1_2827533_2826115 or NC_011144_1_3263137_3261725
   KEGG R00264; MetaNetX MNXR106443

4. Acetaldehyde:NAD+ oxidoreductase (rxn00506_c0), EC 1.2.1.3, 1.1.1.70
   H2O + NAD + Acetaldehyde -> 2 H+ + NADH + Acetate  (cytosol)
   Genes: NC_011144_1_1133377_1131989 or NC_011144_1_1842034_1843413 or NC_011144_1_2233684_2232263 or NC_011144_1_2827533_2826115 or NC_011144_1_3263137_3261725
   KEGG R00710; MetaNetX MNXR95749

5. Acetaldehyde:NADP+ oxidoreductase (rxn00507_c0), EC 1.2.1.5
   H2O + NADP + Acetaldehyde -> 2 H+ + NADPH + Acetate  (cytosol)
   Genes: NC_011144_1_1842034_1843413 or NC_011144_1_2233684_2232263 or NC_011144_1_2827572_2826115 or NC_011144_1_3263137_3261725
   KEGG R00711; MetaNetX MNXR95750

6. 3-aminopropanal:NAD+ oxidoreductase (rxn00653_c0), EC 1.2.1.3, 1.1.1.70
   2 H+ + NADH + beta-Alanine <-> H2O + NAD + 3-Aminopropanal  (cytosol)
   Genes: NC_011144_1_1133377_1131989 or NC_011144_1_1842034_1843413 or NC_011144_1_2233684_2232263 or NC_011144_1_2827533_2826115 or NC_011144_1_3263137_3261725
   KEGG R00904; MetaNetX MNXR95748

7. D-Glyceraldehyde:NAD+ oxidoreductase (rxn01286_c0), EC 1.2.1.3, 1.1.1.70
   H2O + NAD + D-Glyceraldehyde -> 2 H+ + NADH + Glycerate  (cytosol)
   Genes: NC_011144_1_1133377_1131989 or NC_011144_1_1842043_1843404 or NC_011144_1_2233759_2232326 or NC_011144_1_2827533_2826115 or NC_011144_1_3263137_3261725
   KEGG R01752; MetaNetX MNXR100310

8. 4-Aminobutyraldehyde:NAD+ oxidoreductase (rxn01459_c0), EC 1.2.1.3, 1.1.1.70
   H2O + NADP + 4-Aminobutanal -> 2 H+ + NADPH + GABA  (cytosol)
   Genes: NC_011144_1_1133377_1131989 or NC_011144_1_1842043_1843404 or NC_011144_1_2233759_2232326 or NC_011144_1_2827533_2826115 or NC_011144_1_3263137_3261725
   KEGG R01986; MetaNetX MNXR94991

9. 4-aminobutanal:NAD+ 1-oxidoreductase (rxn01851_c0), EC 1.2.1.3, 1.1.1.70
   H2O + NAD + 4-Aminobutanal -> 2 H+ + NADH + GABA  (cytosol)
   Genes: NC_011144_1_1133377_1131989 or NC_011144_1_1842043_1843404 or NC_011144_1_2233759_2232326 or NC_011144_1_2827533_2826115 or NC_011144_1_3263137_3261725
   KEGG R02549; MetaNetX MNXR95191

10. Indole-3-acetaldehyde:NAD+ oxidoreductase (rxn01937_c0), EC 1.2.1.3, 1.1.1.70
   H2O + NAD + Indoleacetaldehyde <-> 2 H+ + NADH + Indoleacetate  (cytosol)
   Genes: NC_011144_1_1133377_1131989 or NC_011144_1_1842043_1843404 or NC_011144_1_2233759_2232326 or NC_011144_1_2827533_2826115 or NC_011144_1_3263137_3261725
   KEGG R02678; MetaNetX MNXR95744

11. 2-Propyn-1-al:NAD+ oxidoreductase (rxn02106_c0), EC 1.2.1.3, 1.1.1.70
   H2O + NAD + 2-Propyn-1-al <-> 2 H+ + NADH + Propynoate  (cytosol)
   Genes: NC_011144_1_1133377_1131989 or NC_011144_1_1842043_1843404 or NC_011144_1_2233759_2232326 or NC_011144_1_2827533_2826115 or NC_011144_1_3263137_3261725
   KEGG R02940; MetaNetX MNXR107839

12. D-Glucuronolactone:NAD+ oxidoreductase (rxn02122_c0), EC 1.2.1.3, 1.1.1.70
   2 H2O + NAD + Glucurone -> 3 H+ + NADH + D-Glucarate  (cytosol)
   Genes: NC_011144_1_1133377_1131989 or NC_011144_1_1842043_1843404 or NC_011144_1_2233759_2232326 or NC_011144_1_2827533_2826115 or NC_011144_1_3263137_3261725
   KEGG R02957; MetaNetX MNXR95753

13. 4-Trimethylammoniobutanal:NAD+ 1-oxidoreductase (rxn02350_c0), EC 1.2.1.3, 1.1.1.70
   H2O + NAD + 4-Trimethylammoniobutanal <-> 2 H+ + NADH + gamma-butyrobetaine  (cytosol)
   Genes: NC_011144_1_1133377_1131989 or NC_011144_1_1842043_1843404 or NC_011144_1_2233759_2232326 or NC_011144_1_2827533_2826115 or NC_011144_1_3263137_3261725
   KEGG R03283; MetaNetX MNXR108074

14. 3,4-Dihydroxyphenylacetaldehyde:NAD+ oxidoreductase (rxn02364_c0), EC 1.2.1.3, 1.1.1.70
   H2O + NAD + Protocatechuatealdehyde <-> 2 H+ + NADH + Homoprotocatechuate  (cytosol)
   Genes: NC_011144_1_1133377_1131989 or NC_011144_1_1842034_1843413 or NC_011144_1_2233684_2232263 or NC_011144_1_2827533_2826115 or NC_011144_1_3263137_3261725
   KEGG R03300; MetaNetX MNXR94831

15. (S)-Methylmalonate semialdehyde:NAD+ oxidoreductase (rxn02729_c0), EC 1.2.1.3, 1.1.1.70
   H2O + NAD + 3-Oxo-2-methylpropanoate <-> 2 H+ + NADH + Methylmalonate  (cytosol)
   Genes: NC_011144_1_1133377_1131989 or NC_011144_1_1842043_1843404 or NC_011144_1_2233759_2232326 or NC_011144_1_2827533_2826115 or NC_011144_1_3263137_3261725

16. Imidazole acetaldehyde:NAD+ oxidoreductase (rxn02853_c0), EC 1.2.1.3, 1.1.1.70
   H2O + NAD + Imidazole acetaldehyde <-> 2 H+ + NADH + 4-Imidazoleacetate  (cytosol)
   Genes: NC_011144_1_1133377_1131989 or NC_011144_1_1842043_1843404 or NC_011144_1_2233759_2232326 or NC_011144_1_2827533_2826115 or NC_011144_1_3263137_3261725
   KEGG R04065; MetaNetX MNXR95745

17. 3alpha,7alpha-Dihydroxy-5beta-cholestan-26-al:NAD+ oxidoreductase (rxn03106_c0), EC 1.2.1.3, 1.1.1.70
   H2O + NAD + 3alpha,7alpha-Dihydroxy-5beta-cholestan-26-al <-> 2 H+ + NADH + 3alpha,7alpha-Dihydroxy-5beta-cholestanate  (cytosol)
   Genes: NC_011144_1_1133377_1131989 or NC_011144_1_1842043_1843404 or NC_011144_1_2233759_2232326 or NC_011144_1_2827533_2826115 or NC_011144_1_3263137_3261725
   KEGG R04506; MetaNetX MNXR108934

18. 3,4-Dihydroxymandelaldehyde:NAD+ oxidoreductase (rxn03335_c0), EC 1.2.1.3, 1.1.1.70
   H2O + NAD + 3,4-Dihydroxymandelaldehyde <-> 2 H+ + NADH + Dihydroxymandelic acid  (cytosol)
   Genes: NC_011144_1_1133377_1131989 or NC_011144_1_1842034_1843413 or NC_011144_1_2233684_2232263 or NC_011144_1_2827533_2826115 or NC_011144_1_3263137_3261725
   KEGG R04882; MetaNetX MNXR109188

19. 3-Methoxy-4-hydroxyphenylglycolaldehyde:NAD+ oxidoreductase (rxn03343_c0), EC 1.2.1.3, 1.1.1.70
   H2O + NAD + 3-Methoxy-4-hydroxyphenylglycolaldehyde <-> 2 H+ + NADH + Vanillylmandelic acid  (cytosol)
   Genes: NC_011144_1_1133377_1131989 or NC_011144_1_1842034_1843413 or NC_011144_1_2233684_2232263 or NC_011144_1_2827533_2826115 or NC_011144_1_3263137_3261725
   KEGG R04891; MetaNetX MNXR109196

20. 5-Hydroxyindoleacetaldehyde:NAD+ oxidoreductase (rxn03354_c0), EC 1.2.1.3, 1.1.1.70
   H2O + NAD + 5-Hydroxyindoleacetaldehyde <-> 2 H+ + NADH + 5-Hydroxyindoleacetate  (cytosol)
   Genes: NC_011144_1_1133377_1131989 or NC_011144_1_1842043_1843404 or NC_011144_1_2233759_2232326 or NC_011144_1_2827533_2826115 or NC_011144_1_3263137_3261725
   KEGG R04903; MetaNetX MNXR109205

21. N4-Acetylaminobutanal:NAD+ oxidoreductase (rxn03423_c0), EC 1.2.1.3, 1.1.1.70
   H2O + NAD + N4-Acetylaminobutanal <-> 2 H+ + NADH + 4-Acetamidobutanoate  (cytosol)
   Genes: NC_011144_1_1133377_1131989 or NC_011144_1_1842043_1843404 or NC_011144_1_2233759_2232326 or NC_011144_1_2827533_2826115 or NC_011144_1_3263137_3261725
   KEGG R05050; MetaNetX MNXR101805

22. 6-Oxohexanoate:NADP oxidoreductase (rxn03455_c0), EC 1.2.1.63
   H2O + NADP + 6-Oxohexanoate <-> 2 H+ + NADPH + Adipate  (cytosol)
   Genes: NC_011144_1_1842046_1843410 or NC_011144_1_2827533_2826115 or NC_011144_1_3263137_3261725
   KEGG R05099; MetaNetX MNXR109317

23. Chloroacetaldehyde:NAD+ oxidoreductase (rxn03598_c0), EC 1.2.1.3, 1.1.1.70
   H2O + NAD + 2-Chloroethanal <-> 2 H+ + NADH + Chloroacetic acid  (cytosol)
   Genes: NC_011144_1_1133377_1131989 or NC_011144_1_1842043_1843404 or NC_011144_1_2233759_2232326 or NC_011144_1_2827533_2826115 or NC_011144_1_3263137_3261725
   KEGG R05286; MetaNetX MNXR109457

24. Aldehyde:NAD+ oxidoreductase (rxn04234_c0), EC 1.2.1.3, 1.1.1.70
   H2O + NAD + Perillaldehyde <-> 2 H+ + NADH + Perillic acid  (cytosol)
   Genes: NC_011144_1_1133377_1131989 or NC_011144_1_1842043_1843404 or NC_011144_1_2233759_2232326 or NC_011144_1_2827533_2826115 or NC_011144_1_3263137_3261725
   KEGG R06366; MetaNetX MNXR110183

25. NADH:ubiquinone oxidoreductase (rxn06108_c0), EC 7.1.1.2, 1.6.5.3
   H+ + NADH + Q -> NAD + QH2  (cytosol)
   Genes: (NC_011144_1_2007432_2006074 and NC_011144_1_2012532_2011480 and NC_011144_1_2015892_2014654) or NC_011144_1_2891054_2890089 or NC_011144_1_3121234_3122793 or NC_011144_1_821078_822043

26. 1-octanal dehydrogenase (NAD+) (rxn09975_c0), EC 1.2.1.3, 1.1.1.70
   H2O + NAD + octanal <-> 2 H+ + NADH + octanoate  (cytosol)
   Genes: NC_011144_1_1133377_1131989 or NC_011144_1_1842043_1843404 or NC_011144_1_2233759_2232326 or NC_011144_1_2827533_2826115 or NC_011144_1_3263137_3261725
   MetaNetX MNXR95760

27. fatty aldehyde dehydrogenase (rxn19124_c0), EC 1.2.1.3, 1.1.1.70
   H2O + NAD + 1-Octanal <-> 2 H+ + NADH + octanoate  (cytosol)
   Genes: NC_011144_1_1133377_1131989 or NC_011144_1_1842043_1843404 or NC_011144_1_2233759_2232326 or NC_011144_1_2827533_2826115 or NC_011144_1_3263137_3261725

28. NAD kinase (GTP) (rxn10056_c0), EC 2.7.1.23
   NAD + GTP -> H+ + NADP + GDP  (cytosol)
   Genes: NC_011144_1_1354733_1354038

29. NAD kinase (dATP) (rxn10057_c0), EC 2.7.1.23
   NAD + dATP -> H+ + NADP + dADP  (cytosol)
   Genes: NC_011144_1_1354733_1354038

30. NAD kinase (dGTP) (rxn10058_c0), EC 2.7.1.23
   NAD + dGTP -> H+ + NADP + dGDP  (cytosol)
   Genes: NC_011144_1_1354733_1354038

31. NAD kinase (dCTP) (rxn10059_c0), EC 2.7.1.23
   NAD + dCTP -> H+ + NADP + dCDP  (cytosol)
   Genes: NC_011144_1_1354733_1354038

32. NAD kinase (dTTP) (rxn10060_c0), EC 2.7.1.23
   NAD + TTP -> H+ + NADP + dTDP  (cytosol)
   Genes: NC_011144_1_1354733_1354038

33. 3-Butyn-1-al:NAD+ oxidoreductase (rxn33160_c0), EC 1.2.1.3, 1.1.1.70
   H2O + NAD + 3-Butyn-1-al <-> 2 H+ + NADH + 3-Butynoate  (cytosol)
   Genes: NC_011144_1_1133377_1131989 or NC_011144_1_1842043_1843404 or NC_011144_1_2233759_2232326 or NC_011144_1_2827533_2826115 or NC_011144_1_3263137_3261725

Genes: NC_011144_1_1354733_1354038, NC_011143_1_311673_312530, NC_011144_1_1133377_1131989, NC_011144_1_1842043_1843404, NC_011144_1_2233759_2232326, NC_011144_1_2827533_2826115, NC_011144_1_3263137_3261725, NC_011144_1_1842034_1843413, NC_011144_1_2233684_2232263, NC_011144_1_2827572_2826115, NC_011144_1_1842046_1843410, NC_011144_1_2007432_2006074, NC_011144_1_2012532_2011480, NC_011144_1_2015892_2014654, NC_011144_1_2891054_2890089, NC_011144_1_3121234_3122793, NC_011144_1_821078_822043